Cysteine Metabolism in an organism that the file does not name
Subsystem of Halo_GEM_v1.1 (Halo-GEM), a genome-scale metabolic model of an organism that the file does not name. It holds 12 reactions and 18 genes.

reaction | equation | compartment | EC | gene rule | PMID
SADT2: Sulfate adenyltransferase | ATP + H2O + GTP + Sulfate -> Adenosine 5'-phosphosulfate + Phosphate + GDP + Diphosphate | cytosol | 2.7.7.4 | TD01GL002415 and TD01GL002416 | -
ADENYLYLSULFKIN-RXN: Adenylyl-sulfate kinase | Adenosine 5'-phosphosulfate + ATP -> ADP + 3'-Phosphoadenylyl sulfate + H+ | cytosol | 2.7.1.25 | TD01GL002496 | -
1.8.4.8-RXN: Phosphoadenylyl-sulfate reductase (thioredoxin) | 3'-Phosphoadenylyl sulfate + Reduced thioredoxin -> Adenosine 3',5'-bisphosphate + Sulfite + Oxidized thioredoxin + 2 H+ | cytosol | 1.8.4.8 | TD01GL001243 and TD01GL001245 | -
325-BISPHOSPHATE-NUCLEOTIDASE-RXN: 3',5'-bisphosphate nucleotidase | Adenosine 3',5'-bisphosphate + H2O -> AMP + Phosphate | cytosol | 3.1.3.7, 3.1.3.97 | TD01GL002495 | -
SULFITE-REDUCT-RXN: Sulfite reductase (NADPH2) | Sulfite + 3 NADPH + 5 H+ -> 3 H2O + Hydrogen sulfide + 3 NADP+ | cytosol | 1.8.1.2 | TD01GL001837 and b2764_missing | -
ACSERLY-RXN: Cysteine synthase | O-Acetyl-L-serine + Hydrogen sulfide -> Acetate + L-Cysteine + H+ | cytosol | 2.5.1.47, 2.5.1.65 | TD01GL002222 | -
CYSTEINE-AMINOTRANSFERASE-RXN: Cysteine transaminase | 2-Oxoglutarate + L-Cysteine -> Mercaptopyruvate + L-Glutamate | cytosol | 2.6.1.1, 2.6.1.3 | TD01GL001646 | -
MERCAPYSTRANS-RXN: 3-mercaptopyruvate sulfurtransferase | Mercaptopyruvate + Hydrogen cyanide -> Thiocyanate + H+ + Pyruvate | cytosol | 2.8.1.2 | TD01GL002385 | -
PAPSR2: Phosphoadenylyl-sulfate reductase (glutaredoxin) | 3'-Phosphoadenylyl sulfate + Glutaredoxin (reduced) -> Adenosine 3',5'-bisphosphate + Sulfite + 2 H+ + Glutaredoxin (oxidized) | cytosol | 1.8.4.8 | (TD01GL001245 and TD01GL001265) or (TD01GL001245 and TD01GL001908) | -
SERINE-O-ACETTRAN-RXN: Serine O-acetyltransferase | Acetyl-CoA + L-Serine <-> O-Acetyl-L-serine + CoA | cytosol | 2.3.1.30 | TD01GL000665 | -
RXN-6622: Alanyl aminopeptidase (cys-gly) | H2O + Cys Gly -> L-Cysteine + Glycine | cytosol | 3.4.11.1, 3.4.11.2, 3.4.11.23, 3.4.13.-, 3.4.13.18 | TD01GL000591 or TD01GL003160 or TD01GL002368 | -
R00863: L-cysteine sulfinic acid desulfurase | 3-Sulfino-L-alanine + 2 H+ -> L-Alanine + Sulfur dioxide | cytosol | 4.1.1.12, 4.4.1.1 | TD01GL001339 | -